# Sulfur cycle - Intrasporangium calvum
KEGG pathway ica01320
Organism: Intrasporangium calvum (Prokaryotes > Bacteria > Actinomycetota > Intrasporangium)
The steps and any description are KEGG's general ones. This genome's genes are matched to them by orthology.
Only part of this genome's gene assignments is listed here.
Class: Pathway map

Sulfur is one of the six most common chemical elements CHNOPS that constitute living organisms. This map shows a biogeochemical cycle of sulfur compounds and how different microorganisms are responsible for chemical transformations under different environments including atmospheric, hydrospheric and lithospheric environments. Details of chemical reactions and responsible enzymes are shown in map00920 for Sulfur metabolism. Here chemical transformations are represented by KEGG modules, including sulfur reduction from elemental sulfur to hydrogen sulfide by sulfur-reducing bacteria and archaea, sulfide oxidation from hydrogen sulfide to elemental sulfur by sulfur-oxidizing phototrophs, sulfur oxidataion from thiosulfate to sulfate by sulfur-oxidizing chemotrophs, dissimilatory sulfate reduction by sulfate-reducing bacteria and archaea, and assimilatory sulfate reduction by both prokaryotes and eukaryotes excluding animals.

Assimilatory sulfate reduction, sulfate => H2S (module M00176, partly present):
1. Sulfate => Adenylyl sulfate. ATP + Sulfate <=> Diphosphate + Adenylyl sulfate (R00529, EC 2.7.7.4). Catalysed by sulfate adenylyltransferase subunit 1: Intca_1160; sulfate adenylyltransferase subunit 2: Intca_1159.
2. Adenylyl sulfate => 3'-Phosphoadenylyl sulfate. Reaction R00509.
3. 3'-Phosphoadenylyl sulfate => Sulfite. Thioredoxin + 3'-Phosphoadenylyl sulfate <=> Thioredoxin disulfide + Sulfite + Adenosine 3',5'-bisphosphate (R02021, EC 1.8.4.8). Catalysed by phosphoadenosine phosphosulfate reductase: Intca_0083.
4. Sulfite => Hydrogen sulfide. Hydrogen sulfide + 6 Oxidized ferredoxin + 3 H2O <=> Sulfite + 6 Reduced ferredoxin + 6 H+ (R00859, EC 1.8.7.1). Catalysed by sulfite reductase (ferredoxin): Intca_0082.

Further reactions:
Hydrogen sulfide => L-Cysteine. O-Acetyl-L-serine + Hydrogen sulfide <=> L-Cysteine + Acetate (R00897, EC 2.5.1.47). Catalysed by cysteine synthase: Intca_0303.

Other genes on the map:
Intca_1489: DoxX family protein [K16937; EC 1.8.5.2]

Modules complete in this genome:
Cysteine biosynthesis, serine => cysteine (M00021)
